One subsystem of Model Exported from COBRA Toolbox (emilpaulitz/PCM), a genome-scale metabolic model of an organism or community that the file does not name: 5 reactions and 1 gene.

1. D-glucono-1,5-lactone lactonohydrolase
   H2O, water + D-Glucono-1,5-lactone -> D-Gluconic acid  (chloroplast)
   Note: Evidence and GPR from Uniprot or BRENDA

2. Phosphoglucomutase, EC 5.4.2.2
   beta-D-glucose 6-phosphate -> Glucose 1-phosphate  (chloroplast)
   Genes: ATKyr_1_5G50740

3. Phosphoglucomutase (reversible), EC 5.4.2.2
   Glucose 1-phosphate -> beta-D-glucose 6-phosphate  (chloroplast)
   Genes: ATKyr_1_5G50740

4. alpha-D-glucose 1,6-phosphomutase, EC 5.4.2.2
   2 H+, proton + Glucose 1-phosphate -> D-Glucose 6-phosphate  (chloroplast)
   Genes: ATKyr_1_5G50740

5. alpha-D-glucose 1,6-phosphomutase (reversible), EC 5.4.2.2
   D-Glucose 6-phosphate -> 2 H+, proton + Glucose 1-phosphate  (chloroplast)
   Genes: ATKyr_1_5G50740

Subsystem: MetaCyc:glucose and glucose-1-phosphate degradation